One subsystem of SRR9220208.asm1 (Gibbons-Lab/2021_microbiome_course_data), a genome-scale metabolic model of an organism or community that the file does not name: 3 reactions and 1 gene.
The model file names no subsystems; reactions are grouped by the subsystem or pathway that their identifiers have in BiGG, VMH, KEGG or MetaCyc, so a group may be only a fragment of its pathway.

- Adenosyl cobinamide + GTP <=> Adenosyl cobinamide phosphate + GDP + H+ in the cytosol. GDOCBIK, no gene assigned.
- S-Adenosyl-L-methionine + 7 H+ + Uroporphyrinogen III => S-Adenosyl-L-homocysteine + Precorrin-1 in the cytosol. SAMU3, encoded by k141_82_4.
- S-Adenosyl-L-methionine + Precorrin-1 => S-Adenosyl-L-homocysteine + Dihydrosirohydrochlorin + 8 H+ in the cytosol. ALMPC, encoded by k141_82_4.

Subsystem: Vitamin B12 and protoheme metabolism